One subsystem of EMBL GEMs Butyrivibrio hungatei MB2003, a genome-scale metabolic model of Butyrivibrio hungatei MB2003: 10 reactions and 10 genes.
The model file names no subsystems; reactions are grouped by the subsystem or pathway that their identifiers have in BiGG, VMH, KEGG or MetaCyc, so a group may be only a fragment of its pathway.

1. Aspartate kinase, EC 2.7.2.4
   L-Aspartate + ATP <=> 4-Phospho-L-aspartate + ADP  (cytosol)
   Genes: WP_071176838.1

2. L-allo-threonine dehydrogenase, EC 1.1.1.381
   L-Allo-threonine + Nicotinamide adenine dinucleotide phosphate <=> L-2-Amino-3-oxobutanoate + H+ + Nicotinamide adenine dinucleotide phosphate - reduced  (cytosol)

3. Diaminopimelate epimerase, EC 5.1.1.7
   LL-2,6-Diaminoheptanedioate <=> Meso-2,6-Diaminoheptanedioate  (cytosol)
   Genes: WP_071176799.1

4. Diaminopimelate decarboxylase, EC 4.1.1.20
   Meso-2,6-Diaminoheptanedioate + H+ => CO2 + L-Lysine  (cytosol)
   Genes: WP_071175908.1

5. Lysine decarboxylase, EC 4.1.1.18
   H+ + L-Lysine => 1,5-Diaminopentane + CO2  (cytosol)
   Genes: WP_071174929.1 or WP_071175863.1

6. Homoserine dehydrogenase (NADPH), EC 1.1.1.3
   L-Homoserine + Nicotinamide adenine dinucleotide phosphate <=> L-Aspartate 4-semialdehyde + H+ + Nicotinamide adenine dinucleotide phosphate - reduced  (cytosol)
   Genes: WP_083385957.1

7. Dihydrodipicolinate synthase
   L-Aspartate 4-semialdehyde + Pyruvate => 2,3-Dihydrodipicolinate + H+ + 2 H2O  (cytosol)
   Genes: WP_071176853.1

8. Dihydrodipicolinate reductase (NADPH), EC 1.3.1.26
   2,3-Dihydrodipicolinate + H+ + Nicotinamide adenine dinucleotide phosphate - reduced => Nicotinamide adenine dinucleotide phosphate + 2,3,4,5-Tetrahydrodipicolinate  (cytosol)
   Genes: WP_071176852.1

9. Succinyldiaminopimelate transaminase, EC 2.6.1.17
   2-Oxoglutarate + N-Succinyl-LL-2,6-diaminoheptanedioate <=> L-Glutamate + N-Succinyl-2-L-amino-6-oxoheptanedioate  (cytosol)
   Genes: WP_071177487.1

10. Threonine synthase, EC 4.2.3.1
   H2O + O-Phospho-L-homoserine => Phosphate + L-Threonine  (cytosol)
   Genes: WP_071176341.1

Genes: WP_071176838.1, WP_071175908.1, WP_071176799.1, WP_071176852.1, WP_071176853.1, WP_083385957.1, WP_071174929.1, WP_071175863.1, WP_071177487.1, WP_071176341.1

Subsystem: Threonine and Lysine Metabolism